One subsystem of EMBL GEMs Campylobacter hyointestinalis subsp hyointestinalis LMG 9260, a genome-scale metabolic model of Campylobacter hyointestinalis subsp hyointestinalis LMG 9260: 7 reactions and 5 genes.
The model file names no subsystems; reactions are grouped by the subsystem or pathway that their identifiers have in BiGG, VMH, KEGG or MetaCyc, so a group may be only a fragment of its pathway.

1. Fumarase, EC 4.2.1.2
   Fumarate + H2O <=> L-Malate  (cytosol)
   Genes: WP_034961482.1

2. Malate dehydrogenase, EC 1.1.1.37
   L-Malate + NAD+ <=> H+ + NADH + Oxaloacetate  (cytosol)
   Genes: WP_082864085.1

3. Citrate synthase, EC 2.3.3.3
   Acetyl-CoA + H2O + Oxaloacetate => Citrate + CoA + H+  (cytosol)
   Genes: WP_034963906.1

4. Aconitase, EC 4.2.1.3
   Citrate <=> Isocitrate  (cytosol)
   Genes: WP_064019741.1

5. Aconitase (half-reaction B, Isocitrate hydro-lyase), EC 4.2.1.3
   Cis-Aconitate + H2O <=> Isocitrate  (cytosol)
   Genes: WP_064019741.1

6. Isocitrate dehydrogenase (NADP), EC 1.1.1.42
   Isocitrate + NADP+ <=> 2-Oxoglutarate + CO2 + NADPH  (cytosol)
   Genes: WP_064019742.1

7. Aconitase (half-reaction A, Citrate hydro-lyase), EC 4.2.1.3
   Citrate <=> Cis-Aconitate + H2O  (cytosol)
   Genes: WP_064019741.1

Subsystem: Citric Acid Cycle